iTZ479_v2 (SBGlab/SBG_GEMs): Carbohydrate Metabolism
Organism: Thermotoga maritima MSB8
15 reactions and 10 genes.

1. beta-glucosidase (BGLA), EC 3.2.1.21, 3.2.1.74
   cellobiose + H2O → 2 D-Glucose  (cytoplasm)
   Genes: TM_0025 or TM_0076

2. D-Fructose 1-phosphate D-glyceraldehyde-3-phosphate-lyase (FBA2), EC 4.1.2.13
   D-Fructose 1-phosphate ⇌ Dihydroxyacetone phosphate + D-Glyceraldehyde  (cytoplasm)
   Genes: TM_0273

3. Sedoheptulose 1,7-bisphosphate D-glyceraldehyde-3-phosphate-lyase (FBA3), EC 4.1.2, 4.1.2.13
   Sedoheptulose 1,7-bisphosphate ⇌ Dihydroxyacetone phosphate + D-Erythrose 4-phosphate  (cytoplasm)
   Genes: TM_0273

4. fructose-1-phosphate kinase reversible (FRUK_r), EC 2.7.1.56
   ATP + D-Fructose 1-phosphate → ADP + D-Fructose 1,6-bisphosphate + H+  (cytoplasm)
   Genes: TM_0828

5. alpha-fucosidase, cytosol (FUCASE)
   H2O + PA6 → L-Fucose + de-Fuc form of PA6  (cytoplasm)
   Genes: TM_0306

6. L-fucose isomerase (FCI), EC 5.3.1.3
   L-Fucose ⇌ L-fuculose  (cytoplasm)
   Genes: TM_0307

7. alpha-fucosidase, cytosol (FUCASE2)
   H2O + keratan sulfate I → L-Fucose + keratan sulfate I, degradation product 1  (cytoplasm)
   Genes: TM_0306

8. aldose 1-epimerase (galactose) (GALM2), EC 5.1.3.3
   beta D-Galactose → D-Galactose  (cytoplasm)
   Genes: TM_0282

9. aldose 1-epimerase (GalMr), EC 5.1.3.3
   alpha D-glucose ⇌ beta D-glucose  (cytoplasm)
   Genes: TM_0282

10. aldose 1-epimerase (glucose) (GALM1)
   beta D-glucose → D-Glucose  (cytoplasm)
   Genes: TM_0282

11. hexokinase (D-fructose:ATP) (HEX7), EC 2.7.1.1, 2.7.1.4
   ATP + D-Fructose → ADP + D-Fructose 6-phosphate + H+  (cytoplasm)
   Genes: TM_0296

12. phosphoglucomutase (PGMT), EC 5.4.2.2, 5.4.2.5, 5.4.2.8
   D-Glucose 1-phosphate ⇌ D-Glucose 6-phosphate  (cytoplasm)

13. phosphopentomutase (PPM), EC 5.4.2, 5.4.2.2, 5.4.2.7
   alpha-D-Ribose 1-phosphate ⇌ alpha-D-Ribose 5-phosphate  (cytoplasm)
   Genes: TM_0167

14. phosphopentomutase 2 (deoxyribose) (PPM2), EC 5.4.2.7
   2-Deoxy-D-ribose 1-phosphate ⇌ 2-Deoxy-D-ribose 5-phosphate  (cytoplasm)
   Genes: TM_0167

15. L-ribulose-phosphate 4-epimerase (RBP4E), EC 5.1.3.4
   L-Ribulose 5-phosphate ⇌ D-Xylulose 5-phosphate  (cytoplasm)
   Genes: TM_0283